Propanoate metabolism in Campylobacter coli 1098
Subsystem of AGORA2 Campylobacter coli 1098, a genome-scale metabolic model of Campylobacter coli 1098, version 2.01. It holds 12 reactions and 19 genes.

reaction | equation | compartment | EC | gene rule | PMID
2-Hydroxybutyrate:NAD+ Oxidoreductase | 2-Hydroxybutyrate + Nicotinamide adenine dinucleotide <=> 2-Oxobutanoate + proton + Nicotinamide adenine dinucleotide - reduced | cytosol | 1.1.1.27 | CCO23_RS06355 | -
ATP:branched-chain-fatty-acid 1-phosphotransferase | ATP + proton + Isobutyrate, 2-Methylpropanoate <=> 2-Methylpropanoyl phosphate + ADP | cytosol | - | FOC43_RS01210 | -
3-Oxopropanoate:NADP+ oxidoreductase (decarboxylating, CoA-acetylating) | Coenzyme A + 3-oxopropanoate + Nicotinamide adenine dinucleotide phosphate <=> proton + Malonyl-CoA + Nicotinamide adenine dinucleotide phosphate - reduced | cytosol | - | CCO23_RS01445 or FOC43_RS02545 | -
Malonyl CoA pyruvate carboxytransferase | Malonyl-CoA + Pyruvate <=> Acetyl-CoA + Oxaloacetate | cytosol | - | CCO23_RS06035 or FOC43_RS02125 | -
2-Methylcitrate Synthase | Water + Oxaloacetate + Propanoyl-CoA => 2-methylcitrate(3-) + Coenzyme A + proton | cytosol | 2.3.3.5 | CCO23_RS03435 | -
2-methylcitrate dehydratase | 2-methylcitrate(3-) => (Z)-but-2-ene-1,2,3-tricarboxylate + Water | cytosol | 4.2.1.79 | WP_002807516.1 or WP_002782048.1 or CCO23_RS03430 | -
2-methylisocitrate dehydratase | (Z)-but-2-ene-1,2,3-tricarboxylate + Water => (2S,3R)-3-hydroxybutane-1,2,3-tricarboxylate | cytosol | 4.2.1.99 | - | -
methylisocitrate lyase | (2S,3R)-3-hydroxybutane-1,2,3-tricarboxylate <=> Pyruvate + Succinate | cytosol | 4.1.3.30 | CCO23_RS03440 or prpB | -
S 2 Methyl 3 oxopropanoyl CoA pyruvate carboxyltransferase | (S)-methylmalonyl-CoA(5-) + Pyruvate <=> Oxaloacetate + Propanoyl-CoA | cytosol | - | CCO23_RS06035 or FOC43_RS02125 | -
Phosphate acetyltransferase | hydrogenphosphate + Propanoyl-CoA => Coenzyme A + Propanoyl phosphate | cytosol | 2.3.1.8 | CCO23_RS05830 or WP_002784232.1 | -
Propionate kinase | ADP + Propanoyl phosphate <=> ATP + Propionate | cytosol | 2.7.2.1 | FOC43_RS04170 or CCO23_RS05835 | -
Acetate Coenzyme A Ligase (ADP-Forming) | ATP + Coenzyme A + Propionate => ADP + hydrogenphosphate + Propanoyl-CoA | cytosol | 6.2.1.13 | unknown gene and (CCO23_RS07050 or CCO23_RS03445 or WP_002779507.1) | -